One subsystem of 312175.13 (emmamglass/PATHGENN), a genome-scale metabolic model of Leptospira interrogans serovar Bataviae: 16 reactions and 11 genes.
The model file names no subsystems; reactions are grouped by the subsystem or pathway that their identifiers have in BiGG, VMH, KEGG or MetaCyc, so a group may be only a fragment of its pathway.
Identifiers like lil:LB_111 are KEGG genes, often of other species, which seem to stand in for this genome's matching genes.

reaction | equation | compartment | EC | gene rule | PMID
CTP:D-Tagatose 6-phosphate 1-phosphotransferase | D-Tagatose 6-phosphate + CTP <=> CDP + D-Tagatose 1,6-biphosphate + H+ | cytosol | 2.7.1.11 | lil:LB_111 | -
ITP:D-Tagatose 6-phosphate 1-phosphotransferase | ITP + D-Tagatose 6-phosphate <=> H+ + IDP + D-Tagatose 1,6-biphosphate | cytosol | 2.7.1.11 | lil:LB_111 | -
UTP:D-Tagatose 6-phosphate 1-phosphotransferase | UTP + D-Tagatose 6-phosphate <=> UDP + H+ + D-Tagatose 1,6-biphosphate | cytosol | 2.7.1.11 | lil:LB_111 | -
ATP:D-tagatose-6-phosphate 1-phosphotransferase | ATP + D-Tagatose 6-phosphate <=> ADP + H+ + D-Tagatose 1,6-biphosphate | cytosol | 2.7.1.11, 2.7.1.144, 2.7.1.56 | lil:LB_111 | -
Manninotriose Galactohydrolase | Manninotriose + H2O <=> Galactose + Melibiose | cytosol | 3.2.1.22 | lis:LIL_12491 | -
Galactosylglycerol Galactohydrolase | Galactosylglycerol + H2O <=> Glycerol + Galactose | cytosol | 3.2.1.22 | lis:LIL_12491 | -
Melibiitol Galactohydrolase | Melibiitol + H2O <=> Sorbitol + Galactose | cytosol | 3.2.1.22 | lis:LIL_12491 | -
Epimelibiose Galactohydrolase | Epimelibiose + H2O <=> D-Mannose + Galactose | cytosol | 3.2.1.22 | lis:LIL_12491 | -
3-O-Alpha-D-Galactosyl-1D-Myo-Inositol Galactohydrolase | Galactinol + H2O <=> L-Inositol + Galactose | cytosol | 3.2.1.22 | lis:LIL_12491 | -
ATP:D-galactose 1-phosphotransferase | ATP + Galactose <=> D-Galactose 1-phosphate + ADP + H+ | cytosol | 2.7.1.6 | lil:LA_3885 | -
Galactose Oxidase | H2O + O2 + Galactose => D-Galactonate + H2O2 + H+ | cytosol | 1.1.3.9 | kphy:AOZ06_22185 | -
Melibiose Galactohydrolase | Melibiose + H2O <=> alpha-D-Galactose + ALPHA-D-GLUCOSE | cytosol | 3.2.1.22 | lis:LIL_12491 | -
R06070 | Melitose + H2O <=> Sucrose + alpha-D-Galactose | cytosol | 3.2.1.-, 3.2.1.22 | lis:LIL_12491 | -
Sucrose Alpha-Glucohydrolase | H2O + Sucrose <=> D-Fructose + ALPHA-D-GLUCOSE | cytosol | 3.2.1.10, 3.2.1.20, 3.2.1.26 | dco:SAMEA4475696_1400 or lil:LA_1466 or acm:AciX9_0202 | -
R03634 | Stachyose + H2O <=> Melitose + alpha-D-Galactose | cytosol | 3.2.1.22 | lis:LIL_12491 | -
4-epimerase | UDP-glucose <=> UDP-galactose | cytosol | 5.1.3.2 | lil:LA_3948 or lil:LA_1634 or lil:LA_4261 or fcr:HYN56_01755 | -

Subsystem: Galactose metabolism